# Cardiolipin Biosynthesis CL(22:5(4Z,7Z,10Z,13Z,16Z)/16:0/16:0/14:0) (SMP0233840)

Organism: Homo sapiens
Category: Metabolite Pathway / Metabolic

## Reactions among these elements
1. Cytidine triphosphate + PA(22:5(4Z,7Z,10Z,13Z,16Z)/16:0) => Pyrophosphate + CDP-DG(22:5(4Z,7Z,10Z,13Z,16Z)/16:0); enzyme: Phosphatidate cytidylyltransferase 2 (CDS2)
2. Dihydroxyacetone phosphate + NADH => Glycerol 3-phosphate + NAD; enzyme: Glycerol-3-phosphate dehydrogenase [NAD(+)], cytoplasmic (GPD1)
3. CDP-DG(22:5(4Z,7Z,10Z,13Z,16Z)/16:0) + Glycerol 3-phosphate => PGP(22:5(4Z,7Z,10Z,13Z,16Z)/16:0) + Cytidine monophosphate; enzyme: CDP-diacylglycerol--glycerol-3-phosphate 3-phosphatidyltransferase, mitochondrial (PGS1)
4. Osbondoyl-CoA + Glycerol 3-phosphate => Coenzyme A + LysoPA(22:5(4Z,7Z,10Z,13Z,16Z)/0:0); enzyme: Glycerol-3-phosphate acyltransferase (GPAM)

## Proteins
Glycerol-3-phosphate dehydrogenase [NAD(+)], cytoplasmic (GPD1, P21695); 1-Acyl-sn-glycerol-3-phosphate acyltransferase epsilon (AGPAT5, Q9NUQ2); Phosphatidate cytidylyltransferase 2 (CDS2, O95674); CDP-diacylglycerol--glycerol-3-phosphate 3-phosphatidyltransferase, mitochondrial (PGS1, Q32NB8); Phosphatidylglycerophosphatase and protein-tyrosine phosphatase 1 (PTPMT1, Q8WUK0); Cardiolipin synthase (CRLS1, Q9UJA2); Glycerol-3-phosphate acyltransferase

## Genes in the diagram
GPAM

## Metabolites
CDP-DG(16:0/14:0); CDP-DG(22:5(4Z,7Z,10Z,13Z,16Z)/16:0); Coenzyme A; Cytidine monophosphate; Cytidine triphosphate; Dihydroxyacetone phosphate; Glycerol 3-phosphate; Hydrogen Ion; LysoPA(22:5(4Z,7Z,10Z,13Z,16Z)/0:0); NAD; NADH; Osbondoyl-CoA; PA(22:5(4Z,7Z,10Z,13Z,16Z)/16:0); PG(16:0/16:0); PGP(22:5(4Z,7Z,10Z,13Z,16Z)/16:0); Phosphate; Pyrophosphate; Water

## Summary
Cardiolipin (CL) is an important component of the inner mitochondrial membrane where it constitutes about 20% of the total lipid composition. It is essential for the optimal function of numerous enzymes that are involved in mitochondrial energy metabolism (Wikipedia). Cardiolipin biosynthesis occurs mainly in the mitochondria, but there also exists an alternative synthesis route for CDP-diacylglycerol that takes place in the endoplasmic reticulum. This second route may supplement this pathway. All membrane-localized enzymes are coloured dark green in the image. First, dihydroxyacetone phosphate (or glycerone phosphate) from glycolysis is used by the cytosolic enzyme glycerol-3-phosphate dehydrogenase [NAD(+)] to synthesize sn-glycerol 3-phosphate. Second, the mitochondrial outer membrane enzyme glycerol-3-phosphate acyltransferase esterifies an acyl-group to the sn-1 position of sn-glycerol 3-phosphate to form 1-acyl-sn-glycerol 3-phosphate (lysophosphatidic acid or LPA). Third, the enzyme 1-acyl-sn-glycerol-3-phosphate acyltransferase converts LPA into phosphatidic acid (PA or 1,2-diacyl-sn-glycerol 3-phosphate) by esterifying an acyl-group to the sn-2 position of the glycerol backbone. PA is then transferred to the inner mitochondrial membrane to continue cardiolipin synthesis. Fourth, magnesium-dependent phosphatidate cytidylyltransferase catalyzes the conversion of PA into CDP-diacylglycerol. Fifth, CDP-diacylglycerol--glycerol-3-phosphate 3-phosphatidyltransferase synthesizes phosphatidylglycerophosphate (PGP). Sixth, phosphatidylglycerophosphatase and protein-tyrosine phosphatase dephosphorylates PGP to form phosphatidylglycerol (PG). Last, cardiolipin synthase catalyzes the synthesis of cardiolipin by transferring a phosphatidyl group from a second CDP-diacylglycerol to PG. It requires a divalent metal cation cofactor.

## References
PMID 16678169, PMID 21173190, PMID 22409430, PMID 18238778, PMID 16460752, PMID 24549054, PMID 7772607, PMID 14702039, PMID 17974005